AGORA2 Enterococcus faecalis HEF39: Pentose phosphate pathway
Organism: Enterococcus faecalis HEF39
22 reactions and 19 genes.

reaction | equation | compartment | EC | gene rule | PMID
Deoxyribokinase | ATP + 2-deoxy-D-ribose => 2-deoxy-D-ribose 5-phosphate(2-) + ADP + H+ | cytosol | 2.7.1.15 | SC5_RS16295 | -
2-Deoxy-D-ribose-5-phosphate acetaldehyde-lyase | 2-deoxy-D-ribose 5-phosphate(2-) <=> Acetaldehyde + Glyceraldehyde 3-phosphate | cytosol | 4.1.2.4 | SC5_RS04475 | -
Transketolase | alpha-D-Ribose 5-phosphate + D-xylulose 5-phosphate(2-) <=> Glyceraldehyde 3-phosphate + Sedoheptulose 7-phosphate | cytosol | 2.2.1.1 | 1157368.3.1460_42.peg | -
Transketolase | D-Erythrose 4-phosphate + D-xylulose 5-phosphate(2-) <=> D-Fructose 6-phosphate + Glyceraldehyde 3-phosphate | cytosol | 2.2.1.1 | 1157368.3.1460_42.peg | -
ATPSedoheptulose 7-phosphate 1-phosphotransferase | ATP + Sedoheptulose 7-phosphate => ADP + H+ + Sedoheptulose 1,7-bisphosphate | cytosol | 2.7.1.11 | SC5_RS08555 | -
Sedoheptulose 1,7-bisphosphate D-glyceraldehyde-3-phosphate-lyase | Sedoheptulose 1,7-bisphosphate <=> Dihydroxyacetone phosphate + D-Erythrose 4-phosphate | cytosol | 4.1.2.13 | SC5_RS09210 | -
2-Deoxy-D-Ribose 1-Phosphate 1, 5-Phosphomutase Ec:5.4.2.7 | 2-Deoxy-D-ribose 1-phosphate <=> 2-deoxy-D-ribose 5-phosphate(2-) | cytosol | 5.4.2.7 | SC5_RS04515 | -
glucose 6-phosphate dehydrogenase | D-Glucose 6-phosphate + NADP+ => 6-phospho-D-glucono-1,5-lactone + H+ + NADPH | cytosol | - | SC5_RS08380 | -
6-Phosphogluconolactonase | 6-phospho-D-glucono-1,5-lactone + H2O => 6-Phospho-D-gluconate + H+ | cytosol | 3.1.1.31 | 1157368.3.1739_32.peg | -
6-phosphogluconate dehydratase | 6-Phospho-D-gluconate => 2-Dehydro-3-deoxy-D-gluconate 6-phosphate + H2O | cytosol | 4.2.1.12 | - | -
2-dehydro-3-deoxy-phosphogluconate aldolase | 2-Dehydro-3-deoxy-D-gluconate 6-phosphate => Glyceraldehyde 3-phosphate + Pyruvate | cytosol | 4.1.2.14 | - | -
Phosphogluconate Dehydrogenase | 6-Phospho-D-gluconate + NADP+ => CO2 + NADPH + D-ribulose 5-phosphate(2-) | cytosol | 1.1.1.351, 1.1.1.44 | 1157368.3.1010_18.peg or 1157368.3.2673_18.peg | -
Ribulose 5-Phosphate 3-Epimerase | D-ribulose 5-phosphate(2-) <=> D-xylulose 5-phosphate(2-) | cytosol | 5.1.3.1 | SC5_RS10610 or SC5_RS17015 | -
Ribose-5-Phosphate Isomerase | alpha-D-Ribose 5-phosphate <=> D-ribulose 5-phosphate(2-) | cytosol | 5.3.1.6 | SC5_RS04565 | -
Glucose dehydrogenase (ubiquinone-8 as acceptor) | D-glucose [extracellular space] + H2O [extracellular space] + Ubiquinone-8 [cytosol] => D-gluconate [extracellular space] + H+ [extracellular space] + Ubiquinol-8 [cytosol] | several | - | - | -
gluconokinase | ATP + D-gluconate => 6-Phospho-D-gluconate + ADP + H+ | cytosol | 2.7.1.12 | SC5_RS17500 | -
beta-D-Glucose:NAD+ 1-oxoreductase | beta D-glucose + NAD+ <=> Gluconolactone + H+ + NADH | cytosol | 1.1.1.47 | 1157368.3.114_16.peg or 1157368.3.2018_16.peg | -
beta-D-Glucose:NADP+ 1-oxoreductase | beta D-glucose + NADP+ <=> Gluconolactone + H+ + NADPH | cytosol | 1.1.1.47 | 1157368.3.114_16.peg or 1157368.3.2018_16.peg | -
Phosphopentomutase | alpha-D-Ribose 1-phosphate <=> alpha-D-Ribose 5-phosphate | cytosol | 5.4.2.-, 5.4.2.2, 5.4.2.7 | SC5_RS04515 | -
Phosphoribosylpyrophosphate Synthetase | ATP + alpha-D-Ribose 5-phosphate <=> AMP + H+ + 5-Phospho-alpha-D-ribose 1-diphosphate | cytosol | 2.7.6.1 | SC5_RS13075 or SC5_RS17205 | -
Ribokinase | ATP + D-ribose => ADP + H+ + alpha-D-Ribose 5-phosphate | cytosol | 2.7.1.15 | SC5_RS16295 | -
Xylulokinase | ATP + D-xylulose => ADP + H+ + D-xylulose 5-phosphate(2-) | cytosol | 2.7.1.17 | SC5_RS06160 | -